PC (cumbof/muODE): dTDP-L-daunosamine biosynthesis
Organism: an organism or community that the file does not name
3 reactions and 2 genes.

1. dTTP:alpha-D-glucose-1-phosphate thymidylyltransferase (rxn01675_c0), EC 2.7.7.24
   Glucose-1-phosphate + TTP ⇌ PPi + dTDPglucose  (cytosol)
   Genes: CP102288_1_417

2. dTDPglucose 4,6-hydro-lyase (rxn01997_c0), EC 4.2.1.46
   dTDPglucose → H2O + dTDP-4-oxo-6-deoxy-D-glucose  (cytosol)
   Genes: CP102288_1_1489

3. dTDP-4-dehydro-6-deoxy-D-glucose 3,5-epimerase (rxn02000_c0), EC 5.1.3.13
   dTDP-4-oxo-6-deoxy-D-glucose ⇌ dTDP-4-oxo-L-rhamnose  (cytosol)